One subsystem of NP_bin_54_pep (JianfengLiu1/Biohydrogen_GEMs_iMeta), a genome-scale metabolic model of an organism or community that the file does not name: 4 reactions and 3 genes.
The model file names no subsystems; reactions are grouped by the subsystem or pathway that their identifiers have in BiGG, VMH, KEGG or MetaCyc, so a group may be only a fragment of its pathway.

1. DCMP deaminase, EC 3.5.4.12
   DCMP + H2O + H+ => DUMP + Ammonium  (cytosol)
   Genes: NP_bin_54_GM001178

2. Dihydropyrimidinase, EC 3.5.2.2
   5,6-dihydrouracil + H2O => N-Carbamoyl-beta-alanine + H+  (cytosol)

3. Beta-ureidopropionase, EC 3.5.1.6
   N-Carbamoyl-beta-alanine + H2O + 2 H+ => Beta-Alanine + CO2 + Ammonium  (cytosol)
   Genes: NP_bin_54_GM000316

4. Uridine kinase (ITP:Uridine), EC 2.7.1.48
   ITP + Uridine => H+ + IDP + UMP  (cytosol)
   Genes: NP_bin_54_GM000384

Genes: NP_bin_54_GM000316, NP_bin_54_GM001178, NP_bin_54_GM000384

Subsystem: Pyrimidine metabolism